One subsystem of Lactobacillus crispatus strain DISK12 (Tjmoutinho/Lactobacillus), a genome-scale metabolic model of Lactobacillus crispatus: 8 reactions and 9 genes.
The model file names no subsystems; reactions are grouped by the subsystem or pathway that their identifiers have in BiGG, VMH, KEGG or MetaCyc, so a group may be only a fragment of its pathway.

reaction | equation | compartment | EC | gene rule | PMID
sn-Glycero-3-phosphocholine glycerophosphohydrolase | H2O + Glycerophosphocholine → H+ + Glycerol-3-phosphate + Choline | cytosol | 3.1.4.2, 3.1.4.46 | 47770_._138_._peg_._2108 or 47770_._138_._peg_._2802 or 47770_._138_._peg_._43 | -
sn-Glycerol-3-phosphate:NADP+ 2-oxidoreductase | NADP + Glycerol-3-phosphate ⇌ NADPH + H+ + Glycerone-phosphate | cytosol | 1.1.1.94 | 47770_._138_._peg_._281 or 47770_._138_._peg_._281 | -
sn-Glycerol-3-phosphate:NAD+ 2-oxidoreductase | NAD + Glycerol-3-phosphate ⇌ NADH + H+ + Glycerone-phosphate | cytosol | 1.1.1.8, 1.1.1.94 | 47770_._138_._peg_._281 or 47770_._138_._peg_._281 | -
sn-Glycero-3-phosphoethanolamine glycerophosphohydrolase | H2O + Glycerophosphoethanolamine ⇌ H+ + Glycerol-3-phosphate + Aminoethanol | cytosol | 3.1.4.2, 3.1.4.46 | 47770_._138_._peg_._2108 or 47770_._138_._peg_._2802 or 47770_._138_._peg_._43 | -
CTP:sn-glycerol-3-phosphate cytidylyltransferase | CTP + Glycerol-3-phosphate ⇌ PPi + CDPglycerol | cytosol | 2.7.7.39 | 47770_._138_._peg_._2780 | -
ethanolamine ammonia-lyase (acetaldehyde-forming) | Aminoethanol ⇌ NH3 + Acetaldehyde | cytosol | 4.3.1.7 | 47770_._138_._peg_._1665 or 47770_._138_._peg_._2217 | -
ATP:choline phosphotransferase | ATP + Choline ⇌ ADP + H+ + Phosphocholine | cytosol | 2.7.1.32 | 47770_._138_._peg_._1465 | -
CTP:ethanolamine-phosphate cytidylyltransferase | CTP + Phosphoethanolamine ⇌ PPi + CDPethanolamine | cytosol | 2.7.7.14 | 47770_._138_._peg_._833 | -

Subsystem: Glycerophospholipid metabolism